AGORA2 Staphylococcus aureus M0252: Phenylalanine metabolism
Organism: Staphylococcus aureus M0252
11 reactions and 11 genes.

reaction | equation | compartment | EC | gene rule | PMID
3-deoxy-D-arabino-heptulosonate 7-phosphate synthetase | D-Erythrose 4-phosphate + Water + Phosphoenolpyruvate → 2-Dehydro-3-deoxy-D-arabino-heptonate 7-phosphate + hydrogenphosphate | cytosol | 4.1.2.15 | unknown genes and SY9_RS04260 | -
3-dehydroquinate synthase | 2-Dehydro-3-deoxy-D-arabino-heptonate 7-phosphate → 3-Dehydroquinate + hydrogenphosphate | cytosol | 4.2.3.4 | SY9_RS15865 | -
3-dehydroquinate dehydratase, irreversible | 3-Dehydroquinate → 3-Dehydroshikimate + Water | cytosol | 4.2.1.10 | SY9_RS12725 | -
shikimate dehydrogenase | 3-Dehydroshikimate + proton + Nicotinamide adenine dinucleotide phosphate - reduced ⇌ Nicotinamide adenine dinucleotide phosphate + Shikimate | cytosol | 1.1.1.25 | SY9_RS16500 | -
shikimate kinase | ATP + Shikimate → ADP + proton + Shikimate 5-phosphate | cytosol | 2.7.1.71 | 1157019.3.2433_1.peg | -
3-phosphoshikimate 1-carboxyvinyltransferase | Phosphoenolpyruvate + Shikimate 5-phosphate ⇌ 5-O-(1-Carboxyvinyl)-3-phosphoshikimate + hydrogenphosphate | cytosol | 2.5.1.19 | 1157019.3.2358_6.peg | -
chorismate synthase | 5-O-(1-Carboxyvinyl)-3-phosphoshikimate → chorismate + hydrogenphosphate | cytosol | 4.2.3.5 | 1157019.3.2360.peg | -
chorismate mutase | chorismate → Prephenate | cytosol | 5.4.99.5 | 1157019.3.76_10.peg | -
L-arogenate:2-oxoglutarate aminotransferase | L-Arogenate + Oxaloacetate ⇌ L-aspartate + Prephenate | cytosol | 2.6.1.57 | 1157019.3.1645_17.peg or 1157019.3.271_21.peg | -
prephenate dehydratase | proton + Prephenate → Carbon dioxide + Water + keto-phenylpyruvate | cytosol | 4.2.1.51 | 1157019.3.250_13.peg | -
Phenylalanine Transaminase | 2-Oxoglutarate + L-phenylalanine ⇌ L-glutamate + keto-phenylpyruvate | cytosol | 2.6.1.1, 2.6.1.42, 2.6.1.5, 2.6.1.57, 2.6.1.58, 2.6.1.9 | 1157019.3.1645_17.peg or 1157019.3.271_21.peg | -

Genes: 1157019.3.76_10.peg, 1157019.3.2360.peg, SY9_RS04260, SY9_RS15865, SY9_RS12725, 1157019.3.1645_17.peg, 1157019.3.271_21.peg, 1157019.3.250_13.peg, 1157019.3.2358_6.peg, SY9_RS16500, 1157019.3.2433_1.peg